Gut microbiome atlas model msp_0153: Taurine and hypotaurine metabolism
Organism: Erysipelatoclostridium ramosum (metagenomic species pangenome msp_0153)
3 reactions.
The model file names no subsystems; reactions are grouped by the subsystem or pathway that their identifiers have in BiGG, VMH, KEGG or MetaCyc, so a group may be only a fragment of its pathway.

1. Acetyl-CoA:orthophosphate acetyltransferase (rxn00173), EC 2.3.1.8
   Phosphate + Acetyl-CoA + H+ <=> CoA + Acetylphosphate  (cytosol)

2. ATP:acetate phosphotransferase (rxn00225), EC 2.7.2.1, 2.7.2.15
   ADP + Acetylphosphate => ATP + Acetate + H+  (cytosol)

3. rxn01758
   H2O + NAD + 3-Sulfinoalanine => NADH + H+ + L-Cysteate  (cytosol)